# Amino sugar and nucleotide sugar metabolism - Neisseria meningitidis Z2491 (serogroup A)
KEGG pathway nma00520
Organism: Neisseria meningitidis Z2491 (serogroup A) (Prokaryotes > Bacteria > Betaproteobacteria > Neisseria)
Projected from a reference pathway through KEGG orthologs, so not all of it need apply to this organism.
Class: Metabolism > Glycan biosynthesis and metabolism

[UDP-MurNAc biosynthesis, Fru-6P => UDP-MurNAc (module M00995, complete in this genome)]
1) D-Fructose 6-phosphate => D-Glucosamine 6-phosphate. L-Glutamine + D-Fructose 6-phosphate <=> L-Glutamate + D-Glucosamine 6-phosphate (R00768, EC 2.6.1.16). Catalysed by glutamine---fructose-6-phosphate transaminase (isomerizing): NMA0276.
2) D-Glucosamine 6-phosphate <=> alpha-D-Glucosamine 1-phosphate. alpha-D-Glucosamine 1-phosphate <=> D-Glucosamine 6-phosphate (R02060, EC 5.4.2.10). Catalysed by phosphoglucosamine mutase: NMA1949.
3) alpha-D-Glucosamine 1-phosphate => N-Acetyl-alpha-D-glucosamine 1-phosphate. Acetyl-CoA + alpha-D-Glucosamine 1-phosphate <=> CoA + N-Acetyl-alpha-D-glucosamine 1-phosphate (R05332, EC 2.3.1.157). Catalysed by bifunctional UDP-N-acetylglucosamine pyrophosphorylase / glucosamine-1-phosphate N-acetyltransferase: NMA0284.
4) N-Acetyl-alpha-D-glucosamine 1-phosphate => UDP-N-acetyl-alpha-D-glucosamine. UTP + N-Acetyl-alpha-D-glucosamine 1-phosphate <=> Diphosphate + UDP-N-acetyl-alpha-D-glucosamine (R00416, EC 2.7.7.23). Catalysed by bifunctional UDP-N-acetylglucosamine pyrophosphorylase / glucosamine-1-phosphate N-acetyltransferase: NMA0284.
5) UDP-N-acetyl-alpha-D-glucosamine => UDP-N-acetyl-3-(1-carboxyvinyl)-D-glucosamine. Phosphoenolpyruvate + UDP-N-acetyl-alpha-D-glucosamine <=> UDP-N-acetyl-3-(1-carboxyvinyl)-D-glucosamine + Orthophosphate (R00660, EC 2.5.1.7). Catalysed by UDP-N-acetylglucosamine 1-carboxyvinyltransferase: NMA0258.
6) UDP-N-acetyl-3-(1-carboxyvinyl)-D-glucosamine => UDP-N-acetylmuramate. UDP-N-acetylmuramate + NAD+ <=> UDP-N-acetyl-3-(1-carboxyvinyl)-D-glucosamine + NADH + H+ (R03191, EC 1.3.1.98). Catalysed by UDP-N-acetylmuramate dehydrogenase: NMA1021. Alternatively: UDP-N-acetylmuramate + NADP+ <=> UDP-N-acetyl-3-(1-carboxyvinyl)-D-glucosamine + NADPH + H+ (R03192, EC 1.3.1.98). Catalysed by UDP-N-acetylmuramate dehydrogenase: NMA1021.

[UDP-MurNAc biosynthesis, anhMurNAc => UDP-MurNAc (module M00996, complete in this genome)]
1) 1,6-Anhydro-N-acetyl-beta-muramate => N-Acetylmuramic acid 6-phosphate. ATP + 1,6-Anhydro-N-acetyl-beta-muramate + H2O <=> ADP + N-Acetylmuramic acid 6-phosphate (R12755, EC 2.7.1.170). Catalysed by anhydro-N-acetylmuramic acid kinase: NMA2111.
2) N-Acetylmuramic acid 6-phosphate => N-Acetylmuramate. N-Acetylmuramic acid 6-phosphate + H2O <=> N-Acetylmuramate + Orthophosphate (R11785, EC 3.1.3.105). Catalysed by N-acetyl-D-muramate 6-phosphate phosphatase: NMA0828.
3) N-Acetylmuramate => N-Acetylmuramic acid alpha-1-phosphate. N-Acetylmuramate + ATP <=> N-Acetylmuramic acid alpha-1-phosphate + ADP (R11024, EC 2.7.1.221). Catalysed by N-acetylmuramate 1-kinase: NMA2208.
4) N-Acetylmuramic acid alpha-1-phosphate => UDP-N-acetylmuramate. N-Acetylmuramic acid alpha-1-phosphate + UTP <=> UDP-N-acetylmuramate + Diphosphate (R11025, EC 2.7.7.99). Catalysed by N-acetyl-alpha-D-muramate 1-phosphate uridylyltransferase: NMA0615.

[UDP-Glc biosynthesis, Glc => UDP-Glc (module M00549, complete in this genome)]
1) alpha-D-Glucose => alpha-D-Glucose 6-phosphate. ATP + alpha-D-Glucose <=> ADP + alpha-D-Glucose 6-phosphate (R01786, EC 2.7.1.2). Catalysed by glucokinase: NMA1607.
2) alpha-D-Glucose 6-phosphate <=> D-Glucose 1-phosphate. D-Glucose 1-phosphate <=> alpha-D-Glucose 6-phosphate (R00959, EC 5.4.2.2). Catalysed by phosphomannomutase / phosphoglucomutase: NMA1001.
3) D-Glucose 1-phosphate <=> UDP-glucose. UTP + D-Glucose 1-phosphate <=> Diphosphate + UDP-glucose (R00289, EC 2.7.7.9). Catalysed by UTP--glucose-1-phosphate uridylyltransferase: NMA0848.

[Further reactions]
- D-Mannose 6-phosphate <=> D-Mannose 1-phosphate (R01818, EC 5.4.2.8). Catalysed by phosphomannomutase / phosphoglucomutase: NMA1001.
- UDP-glucose <=> UDP-alpha-D-galactose (R00291, EC 5.1.3.2). Catalysed by UDP-glucose 4-epimerase: NMA0190, NMA0203.
- UDP-N-acetyl-alpha-D-glucosamine <=> UDP-N-acetyl-D-mannosamine (R00420, EC 5.1.3.14). Catalysed by UDP-N-acetylglucosamine 2-epimerase (non-hydrolysing): NMA0199.
- N-Acetyl-D-glucosamine => N-Acetyl-alpha-D-glucosamine 1-phosphate. N-Acetyl-D-glucosamine + ATP <=> N-Acetyl-alpha-D-glucosamine 1-phosphate + ADP (R08968, EC 2.7.1.162, 2.7.1.-). Catalysed by N-acetylmuramate 1-kinase: NMA2208.
- Chitobiose => N-Acetyl-D-glucosamine. Chitobiose + H2O <=> 2 N-Acetyl-D-glucosamine (R00022, EC 3.2.1.52). Catalysed by beta-N-acetylhexosaminidase: NMA0708.
- alpha-D-Glucose 6-phosphate <=> beta-D-Fructose 6-phosphate (R02740, EC 5.3.1.9). Catalysed by glucose-6-phosphate isomerase: NMA1604, NMA2154.
- alpha-D-Glucose 6-phosphate <=> D-Fructose 6-phosphate (R13199, EC 5.3.1.9). Catalysed by glucose-6-phosphate isomerase: NMA1604, NMA2154.
- D-Glucose 1-phosphate => dTDP-glucose. dTTP + D-Glucose 1-phosphate <=> Diphosphate + dTDP-glucose (R02328, EC 2.7.7.24). Catalysed by glucose-1-phosphate thymidylyltransferase: NMA0188, NMA0205.
- D-Mannose => D-Mannose 6-phosphate. Protein N(pi)-phospho-L-histidine + D-Mannose <=> Protein histidine + D-Mannose 6-phosphate (R02630, EC 2.7.1.191). Catalysed by mannose PTS system EIIA component: NMA0390.

[Modules complete in this genome]
- UDP-Glc biosynthesis, Glc => UDP-Glc (M00549)
- UDP-GlcNAc biosynthesis, prokaryotes, Fru-6P => UDP-GlcNAc (M00909)
- UDP-MurNAc biosynthesis, Fru-6P => UDP-MurNAc (M00995)
- UDP-MurNAc biosynthesis, anhMurNAc => UDP-MurNAc (M00996)
